One subsystem of 1817405.5 (emmamglass/ProbioticsAndWomensHealth), a genome-scale metabolic model of Abyssicoccus albus: 4 reactions and 3 genes.
The model file names no subsystems; reactions are grouped by the subsystem or pathway that their identifiers have in BiGG, VMH, KEGG or MetaCyc, so a group may be only a fragment of its pathway.
Identifiers like sscz:RN70_09540 are KEGG genes, often of other species, which seem to stand in for this genome's matching genes.

1. Cytosol Aminopeptidase, EC 3.4.11.1, 3.4.11.2, 3.4.11.23
   R-S-Cysteinylglycine + H2O ⇌ R-S-Alanine + Glycine  (cytosol)
   Genes: sscz:RN70_09540

2. L-cysteinylglycine dipeptidase, EC 3.4.11.1, 3.4.11.2, 3.4.11.23
   Cys-Gly + H2O ⇌ Glycine + L-Cysteine  (cytosol)
   Genes: sscz:RN70_09540

3. Isocitrate Dehydrogenase (Nadp+), EC 1.1.1.42
   NADP + Isocitrate → NADPH + CO2 + 2-Oxoglutarate  (cytosol)
   Genes: sbac:BVH56_05850

4. GLUTATHIONE PEROXIDASE 6, EC 1.11.1.9
   H2O2 + 2 GSH → 2 H2O + Oxidized glutathione  (cytosol)
   Genes: sbac:BVH56_00465

Subsystem: Glutathione metabolism